# Benzoate degradation - Burkholderia thailandensis E264
KEGG pathway bte00362
Organism: Burkholderia thailandensis E264 (Prokaryotes > Bacteria > Betaproteobacteria > Burkholderia)
Derived from the reference map by orthology, which does not show that the pathway is active here.
Class: Metabolism > Xenobiotics biodegradation and metabolism

Catechol ortho-cleavage, catechol => 3-oxoadipate (module M00568, complete in this genome)
(1) Catechol => cis,cis-Muconate. Catechol + Oxygen <=> cis,cis-Muconate (R00817, EC 1.13.11.1). Catalysed by catechol 1,2-dioxygenase: BTH_II0484.
(2) cis,cis-Muconate <=> (S)-5-Oxo-2,5-dihydrofuran-2-acetate (R06989, EC 5.5.1.1). Catalysed by muconate cycloisomerase: BTH_II0485.
(3) (S)-5-Oxo-2,5-dihydrofuran-2-acetate <=> 2-Oxo-2,3-dihydrofuran-5-acetate (R06990, EC 5.3.3.4). Catalysed by muconolactone D-isomerase: BTH_II0483.
(4) 2-Oxo-2,3-dihydrofuran-5-acetate => 3-Oxoadipate. 2-Oxo-2,3-dihydrofuran-5-acetate + H2O <=> 3-Oxoadipate (R02991, EC 3.1.1.24). Catalysed by 3-oxoadipate enol-lactonase: BTH_II0049.

Further reactions
* Cyclohexane-1-carboxylate => trans-4-Hydroxycyclohexanecarboxylate. Cyclohexane-1-carboxylate + 2 Reduced ferredoxin + Oxygen + 2 H+ <=> trans-4-Hydroxycyclohexanecarboxylate + 2 Oxidized ferredoxin + H2O (R13327, EC 1.14.15.40). Catalysed by 3-phenylpropionate/trans-cinnamate dioxygenase ferredoxin reductase component: BTH_II1491; ferredoxin, 2Fe-2S: fdx (BTH_I1880).
* 4-Hydroxy-2-oxopentanoate => Acetaldehyde + Pyruvate. Acetaldehyde + Pyruvate <=> 4-Hydroxy-2-oxopentanoate (R00750, EC 4.1.3.39). Catalysed by 4-hydroxy 2-oxovalerate aldolase: mhpE (BTH_II0570).
* Acetaldehyde <=> Acetyl-CoA. Acetaldehyde + CoA + NAD+ <=> Acetyl-CoA + NADH + H+ (R00228, EC 1.2.1.10). Catalysed by acetaldehyde dehydrogenase: mhpF (BTH_II0569).
* 2-Hydroxymuconate <=> gamma-Oxalocrotonate (R03966, EC 5.3.2.6). Catalysed by 4-oxalocrotonate tautomerase: BTH_II0325, BTH_II0588, BTH_II2114.
* 3-Oxoadipate => 3-Oxoadipyl-CoA. Succinyl-CoA + 3-Oxoadipate <=> Succinate + 3-Oxoadipyl-CoA (R02990, EC 2.8.3.6). Catalysed by 3-oxoadipate CoA-transferase, alpha subunit: BTH_II0046; 3-oxoadipate CoA-transferase, beta subunit: BTH_II0047.
* 3-Oxoadipyl-CoA => Succinyl-CoA + Acetyl-CoA. Succinyl-CoA + Acetyl-CoA <=> CoA + 3-Oxoadipyl-CoA (R00829, EC 2.3.1.16, 2.3.1.174). Catalysed by acetyl-CoA acyltransferase: BTH_I0566, BTH_I2144; 3-oxoadipyl-CoA thiolase: BTH_I2901, BTH_II2126.
* 3,4-Dihydroxybenzoate => 3-Carboxy-cis,cis-muconate. 3,4-Dihydroxybenzoate + Oxygen <=> 3-Carboxy-cis,cis-muconate (R01631, EC 1.13.11.3). Catalysed by protocatechuate 3,4-dioxygenase, alpha subunit: BTH_II1118; protocatechuate 3,4-dioxygenase, beta subunit: BTH_II1119.
* 3-Carboxy-cis,cis-muconate => 2-Carboxy-2,5-dihydro-5-oxofuran-2-acetate. 2-Carboxy-2,5-dihydro-5-oxofuran-2-acetate <=> 3-Carboxy-cis,cis-muconate (R03307, EC 5.5.1.2). Catalysed by 3-carboxy-cis,cis-muconate cycloisomerase: BTH_II0048.
* 2-Carboxy-2,5-dihydro-5-oxofuran-2-acetate <=> 2-Oxo-2,3-dihydrofuran-5-acetate. 2-Carboxy-2,5-dihydro-5-oxofuran-2-acetate <=> 2-Oxo-2,3-dihydrofuran-5-acetate + CO2 (R03470, EC 4.1.1.44). Catalysed by 4-carboxymuconolactone decarboxylase: BTH_I2209, pcaC (BTH_II0050), BTH_II1458, BTH_II2352.
* 4-Hydroxybenzoate <=> 3,4-Dihydroxybenzoate. 4-Hydroxybenzoate + Oxygen + NADPH + H+ <=> 3,4-Dihydroxybenzoate + NADP+ + H2O (R01298, EC 1.14.13.2). Catalysed by p-hydroxybenzoate 3-monooxygenase: BTH_II0045.
* Pimeloyl-CoA => 6-Carboxyhex-2-enoyl-CoA. Pimeloyl-CoA + NAD+ <=> 6-Carboxyhex-2-enoyl-CoA + NADH + H+ (R05311, EC 1.3.1.62). Catalysed by pimeloyl-CoA dehydrogenase large subunit: BTH_I1078; pimeloyl-CoA dehydrogenase small subunit: BTH_I0395, BTH_I1079.
* 3-Hydroxypimeloyl-CoA => 3-Oxopimeloyl-CoA. 3-Hydroxypimeloyl-CoA + NAD+ <=> 3-Oxopimeloyl-CoA + NADH + H+ (R05305, EC 1.1.1.35). Catalysed by 3-hydroxyacyl-CoA dehydrogenase / enoyl-CoA hydratase / 3-hydroxybutyryl-CoA epimerase: BTH_I0062; 3-hydroxyacyl-CoA dehydrogenase: BTH_I0393, BTH_I0565, BTH_I2142.
* 3-Oxopimeloyl-CoA => Glutaryl-CoA. 3-Oxopimeloyl-CoA + CoA <=> Glutaryl-CoA + Acetyl-CoA (R05586, EC 2.3.1.16). Catalysed by acetyl-CoA acyltransferase: BTH_I0566, BTH_I2144.
* Glutaryl-CoA => Crotonoyl-CoA. Glutaryl-CoA + Electron-transferring flavoprotein <=> Crotonoyl-CoA + Reduced electron-transferring flavoprotein + CO2 (R02488, EC 1.3.8.6). Catalysed by glutaryl-CoA dehydrogenase: BTH_I1390.
* Crotonoyl-CoA => (S)-3-Hydroxybutanoyl-CoA. (S)-3-Hydroxybutanoyl-CoA <=> Crotonoyl-CoA + H2O (R03026, EC 4.2.1.17). Catalysed by enoyl-CoA hydratase: BTH_I2899; 3-hydroxyacyl-CoA dehydrogenase / enoyl-CoA hydratase / 3-hydroxybutyryl-CoA epimerase: BTH_I0062.
* (S)-3-Hydroxybutanoyl-CoA => Acetoacetyl-CoA. (S)-3-Hydroxybutanoyl-CoA + NADP+ <=> Acetoacetyl-CoA + NADPH + H+ (R01976, EC 1.1.1.157). Catalysed by 3-hydroxybutyryl-CoA dehydrogenase: BTH_II0337.
* Acetoacetyl-CoA => Acetyl-CoA. 2 Acetyl-CoA <=> CoA + Acetoacetyl-CoA (R00238, EC 2.3.1.16, 2.3.1.9). Catalysed by acetyl-CoA C-acetyltransferase: BTH_I2144, BTH_I0061, BTH_I0344, BTH_I2256, BTH_I2261; acetyl-CoA acyltransferase: BTH_I0566, BTH_I2144.
* Benzoate => (1R,6S)-1,6-Dihydroxycyclohexa-2,4-diene-1-carboxylate. Benzoate + NADH + H+ + Oxygen <=> (1R,6S)-1,6-Dihydroxycyclohexa-2,4-diene-1-carboxylate + NAD+ (R05621, EC 1.14.12.10). Catalysed by benzoate/toluate 1,2-dioxygenase subunit alpha: BTH_II0473; benzoate/toluate 1,2-dioxygenase subunit beta: BTH_II0472; benzoate/toluate 1,2-dioxygenase reductase component: BTH_II0471.
* (1R,6S)-1,6-Dihydroxycyclohexa-2,4-diene-1-carboxylate => Catechol. (1R,6S)-1,6-Dihydroxycyclohexa-2,4-diene-1-carboxylate + NAD+ <=> Catechol + NADH + CO2 + H+ (R00813, EC 1.3.1.25). Catalysed by dihydroxycyclohexadiene carboxylate dehydrogenase: BTH_II0470.
* Benzoate => (1R,6S)-1,6-Dihydroxycyclohexa-2,4-diene-1-carboxylate. Benzoate + NADPH + H+ + Oxygen <=> (1R,6S)-1,6-Dihydroxycyclohexa-2,4-diene-1-carboxylate + NADP+ (R05622, EC 1.14.12.10). Catalysed by benzoate/toluate 1,2-dioxygenase subunit alpha: BTH_II0473; benzoate/toluate 1,2-dioxygenase subunit beta: BTH_II0472; benzoate/toluate 1,2-dioxygenase reductase component: BTH_II0471.
* 2,6-Dihydroxybenzoate => Resorcinol. 2,6-Dihydroxybenzoate <=> Resorcinol + CO2 (R11353, EC 4.1.1.103). Catalysed by gamma-resorcylate decarboxylase: BTH_II2163.

Modules complete in this genome
* Benzoate degradation, benzoate => catechol / methylbenzoate => methylcatechol (M00551)
* Catechol ortho-cleavage, catechol => 3-oxoadipate (M00568)
